One subsystem of ModelinRefCondition_q8h2 (SystemsBioinformatics/cbmpy), a genome-scale metabolic model of an organism or community that the file does not name: 5 reactions.
The model file names no subsystems; reactions are grouped by the subsystem or pathway that their identifiers have in BiGG, VMH, KEGG or MetaCyc, so a group may be only a fragment of its pathway.

1. ferredoxin-nitrate reductase, EC 1.7.7.2
   2 H+ + 2 Reduced ferredoxin + Nitrate → H2O + 2 Oxidized ferredoxin + Nitric acid  (cytosol)

2. Ferredoxin-Nitrite Reductase, EC 1.7.7.1
   8 H+ + 6 Reduced ferredoxin + Nitric acid → 2 H2O + Ammonium + 6 Oxidized ferredoxin  (cytosol)

3. Cyanate aminohydrolase, EC 4.2.1.104
   3 H+ + Bicarbonate + Cyanate → 2 CO2 + Ammonium  (cytosol)

4. L-glutamate_ferredoxin oxidoreductase, EC 1.4.7.1
   2 H+ + 2-Oxoglutarate + L-Glutamine + 2 Reduced ferredoxin → 2 L-Glutamate + 2 Oxidized ferredoxin  (cytosol)

5. glycine cleavage system, cytosol, EC 1.4.4.2, 1.8.1.4, 2.1.2.10
   NADH + CO2 + Ammonium + 5,10-Methylenetetrahydrofolate → NAD+ + 5,6,7,8-Tetrahydrofolate + Glycine  (cytosol)

Subsystem: Nitrogen metabolism